KBase model GCF_001277995.1: Histidine metabolism
Organism: Corynebacterium deserti GIMN1.010
11 reactions and 13 genes.
The model file names no subsystems; reactions are grouped by the subsystem or pathway that their identifiers have in BiGG, VMH, KEGG or MetaCyc, so a group may be only a fragment of its pathway.

reaction | equation | compartment | EC | gene rule | PMID
rxn02320_c0: 5-Amino-2-oxopentanoate:2-oxoglutarate aminotransferase | 2-Oxoglutarate + L-histidinol-phosphate ⇌ L-Glutamate + imidazole acetol-phosphate | cytosol | 2.6.1.9 | CDES_RS01215 and CDES_RS09115 | -
rxn00789_c0: 1-(5-phospho-D-ribosyl)-ATP:diphosphate phospho-alpha-D-ribosyl-transferase | ATP + PRPP → PPi + H+ + Phosphoribosyl-ATP | cytosol | 2.4.2.17 | CDES_RS07000 | -
rxn02834_c0: Phosphoribosyl-ATP pyrophosphohydrolase | H2O + Phosphoribosyl-ATP → PPi + 2 H+ + Phosphoribosyl-AMP | cytosol | 3.6.1.31 | CDES_RS09055 and CDES_RS07005 | -
rxn02835_c0: 1-(5-phospho-D-ribosyl)-AMP 1,6-hydrolase | H2O + Phosphoribosyl-AMP ⇌ phosphoribosylformiminoaicar-phosphate | cytosol | 3.5.4.19 | CDES_RS09055 and CDES_RS07005 | -
rxn03175_c0: N-(5'-Phospho-D-ribosylformimino)-5-amino-1- (5''-phospho-D-ribosyl)-4-imidazolecarboxamide ketol-isomerase | H+ + phosphoribosylformiminoaicar-phosphate ⇌ phosphoribulosylformimino-AICAR-phosphate | cytosol | 5.3.1.16 | CDES_RS09070 | -
rxn03135_c0: Imidazole-glycerol-3-phosphate synthase | L-Glutamine + phosphoribulosylformimino-AICAR-phosphate → L-Glutamate + 2 H+ + D-erythro-imidazol-glycerol-phosphate + AICAR | cytosol | 2.4.2.-, 4.1.3.-, 4.3.2.10 | CDES_RS09060 and CDES_RS09075 | -
rxn02473_c0: D-erythro-1-(Imidazol-4-yl)glycerol 3-phosphate hydro-lyase | D-erythro-imidazol-glycerol-phosphate → H2O + imidazole acetol-phosphate | cytosol | 4.2.1.19 | CDES_RS09110 | -
rxn02160_c0: L-Histidinol-phosphate phosphohydrolase | H2O + L-histidinol-phosphate → Phosphate + L-Histidinol | cytosol | 3.1.3.15 | CDES_RS03865 and CDES_RS09065 | -
rxn02159_c0: L-Histidinol:NAD+ oxidoreductase | NAD + L-Histidinol ⇌ NADH + H+ + L-Histidinal | cytosol | 1.1.1.23 | CDES_RS09120 | -
rxn00863_c0: L-Histidinal:NAD+ oxidoreductase | H2O + NAD + L-Histidinal → NADH + 2 H+ + L-Histidine | cytosol | 1.1.1.23 | CDES_RS09120 | -
rxn02853_c0: Imidazole acetaldehyde:NAD+ oxidoreductase | H2O + NAD + Imidazole acetaldehyde → NADH + 2 H+ + 4-Imidazoleacetate | cytosol | 1.2.1.3 | CDES_RS12085 | -